Cardiolipin Biosynthesis CL(15:0/i-19:0/20:0/a-21:0) (SMP0205446)

Organism: Homo sapiens
Category: Metabolite Pathway / Metabolic

Summary:
Cardiolipin (CL) is an important component of the inner mitochondrial membrane where it constitutes about 20% of the total lipid composition. It is essential for the optimal function of numerous enzymes that are involved in mitochondrial energy metabolism (Wikipedia). Cardiolipin biosynthesis occurs mainly in the mitochondria, but there also exists an alternative synthesis route for CDP-diacylglycerol that takes place in the endoplasmic reticulum. This second route may supplement this pathway. All membrane-localized enzymes are coloured dark green in the image. First, dihydroxyacetone phosphate (or glycerone phosphate) from glycolysis is used by the cytosolic enzyme glycerol-3-phosphate dehydrogenase [NAD(+)] to synthesize sn-glycerol 3-phosphate. Second, the mitochondrial outer membrane enzyme glycerol-3-phosphate acyltransferase esterifies an acyl-group to the sn-1 position of sn-glycerol 3-phosphate to form 1-acyl-sn-glycerol 3-phosphate (lysophosphatidic acid or LPA). Third, the enzyme 1-acyl-sn-glycerol-3-phosphate acyltransferase converts LPA into phosphatidic acid (PA or 1,2-diacyl-sn-glycerol 3-phosphate) by esterifying an acyl-group to the sn-2 position of the glycerol backbone. PA is then transferred to the inner mitochondrial membrane to continue cardiolipin synthesis. Fourth, magnesium-dependent phosphatidate cytidylyltransferase catalyzes the conversion of PA into CDP-diacylglycerol. Fifth, CDP-diacylglycerol--glycerol-3-phosphate 3-phosphatidyltransferase synthesizes phosphatidylglycerophosphate (PGP). Sixth, phosphatidylglycerophosphatase and protein-tyrosine phosphatase dephosphorylates PGP to form phosphatidylglycerol (PG). Last, cardiolipin synthase catalyzes the synthesis of cardiolipin by transferring a phosphatidyl group from a second CDP-diacylglycerol to PG. It requires a divalent metal cation cofactor.

References:
PMID 16678169, PMID 21173190, PMID 22409430, PMID 16460752, PMID 24549054, PMID 7772607, PMID 14702039, PMID 17974005